L_lactis_NZ9000 (DriesClose/Validation-PaRMMoSaHN): pyruvate fermentation to (R)-acetoin I
Organism: an organism or community that the file does not name
8 reactions and 6 genes.

1. (R)-Acetoin:NAD+ oxidoreductase (rxn15373_c0), EC 1.1.1.303
   NAD + (-)-acetoin <-> H+ + NADH + DTYL  (cytosol)
   Genes: KDHFCO_00395

2. pyruvate:pyruvate acetaldehydetransferase (decarboxylating) (rxn00003_c0), EC 2.2.1.6, 4.1.3.18
   H+ + 2 Pyruvate -> CO2 + ALCTT  (cytosol)
   Genes: KDHFCO_06685 and (KDHFCO_06690 or KDHFCO_06850 or KDHFCO_12040)

3. 2-Acetolactate pyruvate-lyase (carboxylating) (rxn02185_c0), EC 2.2.1.6, 4.1.3.18
   ALCTT + TPP <-> Pyruvate + 2-Hydroxyethyl-ThPP  (cytosol)
   Genes: KDHFCO_06685 and (KDHFCO_06690 or KDHFCO_06850 or KDHFCO_12040)

4. pyruvate:thiamin diphosphate acetaldehydetransferase (decarboxylating) (rxn00011_c0), EC 2.2.1.6, 4.1.3.18
   H+ + Pyruvate + TPP -> CO2 + 2-Hydroxyethyl-ThPP  (cytosol)
   Genes: KDHFCO_00395 and (KDHFCO_00400 or KDHFCO_06685) and (KDHFCO_06690 or KDHFCO_06850 or KDHFCO_12040)

5. (S)-2-Aceto-2-hydroxybutanoate pyruvate-lyase (carboxylating) (rxn03194_c0), EC 2.2.1.6, 4.1.3.18
   2-Hydroxyethyl-ThPP + 2-Oxobutyrate <-> TPP + 2-Aceto-2-hydroxybutanoate  (cytosol)
   Genes: KDHFCO_06685 and (KDHFCO_06690 or KDHFCO_06850 or KDHFCO_12040)

6. (S)-2-Acetolactate pyruvate-lyase (carboxylating) (rxn15491_c0), EC 2.2.1.6, 4.1.3.18
   TPP + (2S)-2-hydroxy-2-methyl-3-oxobutanoate <-> Pyruvate + 2-Hydroxyethyl-ThPP  (cytosol)
   Genes: KDHFCO_06685 and (KDHFCO_06690 or KDHFCO_06850 or KDHFCO_12040)

7. pyruvate:2-oxobutanoate acetaldehydetransferase (decarboxylating) (rxn08043_c0), EC 2.2.1.6, 4.1.3.18
   H+ + Pyruvate + 2-Oxobutyrate -> CO2 + 2-Aceto-2-hydroxybutanoate  (cytosol)
   Genes: KDHFCO_06685 and (KDHFCO_06690 or KDHFCO_06850 or KDHFCO_12040)

8. pyruvate:pyruvate acetaldehydetransferase (decarboxylating) (rxn15021_c0), EC 2.2.1.6, 4.1.3.18
   H+ + 2 Pyruvate -> CO2 + (2S)-2-hydroxy-2-methyl-3-oxobutanoate  (cytosol)
   Genes: KDHFCO_06685 and (KDHFCO_06690 or KDHFCO_06850 or KDHFCO_12040)